EMBL GEMs Porphyromonas somerae DSM 23386: Aromatic Compound degradation
Organism: Porphyromonas somerae DSM 23386
6 reactions and 1 gene.
The model file names no subsystems; reactions are grouped by the subsystem or pathway that their identifiers have in BiGG, VMH, KEGG or MetaCyc, so a group may be only a fragment of its pathway.

1. Benzoylsuccinyl-CoA thiolase (BSCT)
   CoA + 4 H+ + O-Succinylbenzoyl-CoA <=> Succinyl-CoA + Benzoyl-CoA  (cytosol)

2. Succinyl:benzoate CoA transferase (SUCBZT1)
   4 H+ + Succinyl-CoA + Benzoate <=> Succinate + Benzoyl-CoA  (cytosol)
   Genes: WP_018027586.1

3. Succinyl:4-hydroxybenzoate CoA transferase (SUCBZT2)
   4-Hydroxybenzoate + Succinyl-CoA <=> Succinate + 4 hydroxybenoyl CoA  (cytosol)
   Genes: WP_018027586.1

4. 4-hydroxybenzoylCoA reducatse (4HBZR)
   6 H+ + 4 hydroxybenoyl CoA + Ferredoxin (reduced form 4:2) => H2O + Benzoyl-CoA + Ferredoxin (oxidized form 4:2)  (cytosol)

5. Benzyl alcohol dehydrogenase (BZALDH), EC 1.1.1.90
   NAD+ + Benzyl alcohol <=> H+ + NADH + Benzaldehyde  (cytosol)

6. Benzaldehyde dehydrogenase (BZDH), EC 1.2.1.29
   H2O + NAD+ + Benzaldehyde => 2 H+ + NADH + Benzoate  (cytosol)